One subsystem of AGORA2 Blautia massiliensis GD9, a genome-scale metabolic model of Blautia massiliensis GD9, version 2.01: 19 reactions and 23 genes.

reaction | equation | compartment | EC | gene rule | PMID
aldehyde dehydrogenase (aminoacetaldehyde, nad[c]) | Aminoacetaldehyde + H2O + NAD+ <-> Glycine + 2 H+ + NADH | cytosol | 1.2.1.3 | BN3261_RS08950 | -
acetaldehyde dehydrogenase (acetylating) | Acetaldehyde + CoA + NAD+ <-> Acetyl-CoA + H+ + NADH | cytosol | 1.2.1.10 | BN3261_RS15095 | -
Acetyl-CoA:carbon-dioxide ligase (ADP-forming) | Acetyl-CoA + Carboxybiotin-carboxyl-carrier protein -> Holocarboxylase (biotin covalent bound to Lys residue of apoC) + Malonyl-CoA | cytosol | 6.4.1.2 | BN3261_RS05530 and (BN3261_RS10650 or BN3261_RS05530) | -
Pyruvate-flavodoxin oxidoreductase (EC 1.2.7.-) | Acetyl-CoA + CO2 + Reduced ferredoxin <-> CoA + Oxidized ferredoxin + H+ + Pyruvate | cytosol | 1.2.7.1 | BN3261_RS04945 | -
D-Lactate Dehydrogenase | D-lactate + NAD+ <-> H+ + NADH + Pyruvate | cytosol | 1.1.1.28 | BN3261_RS07395 | -
pyruvate formate lyase | CoA + Pyruvate -> Acetyl-CoA + Formate | cytosol | 2.3.1.54 | (BN3261_RS08465 or BN3261_RS11435 or BN3261_RS16780) or (BN3261_RS11430 or BN3261_RS16785 or BN3261_RS08460) | -
phosphotransacetylase | Acetyl-CoA + phosphate <-> Acetyl phosphate + CoA | cytosol | 2.3.1.8 | BN3261_RS07550 | -
acetate kinase | Acetate + ATP <-> Acetyl phosphate + ADP | cytosol | 2.7.2.1 | BN3261_RS07545 | -
acylphosphatase (2) | Acetyl phosphate + H2O -> Acetate + H+ + phosphate | cytosol | 3.6.1.7 | BN3261_RS10720 | -
alcohol dehydrogenase (glycerol) | D-Glyceraldehyde + H+ + NADH <-> Glycerol + NAD+ | cytosol | 1.1.1.1 | BN3261_RS08945 or BN3261_RS15285 or BN3261_RS16190 or BN3261_RS15095 | -
alcohol dehydrogenase (butanol) | butanol + NAD+ <-> Butanal + H+ + NADH | cytosol | 1.1.1.- | unknown gene and BN3261_RS03145 | -
Hydroxyacylglutathione Hydrolase | H2O + (R)-S-lactoylglutathionate(1-) -> Reduced glutathione + H+ + D-lactate | cytosol | 3.1.2.6 | BN3261_RS04510 | -
D-Lactate dehydrogenase irreversible | 2 Ferricytochrome c + D-lactate -> 2 Ferrocytochrome C + 2 H+ + Pyruvate | cytosol | 1.1.2.4, 1.1.2.5 | BN3261_RS07395 | -
D-lactate dehydrogenase | D-lactate + Ubiquinone-8 -> Pyruvate + Ubiquinol-8 | cytosol | 1.1.2.4 | BN3261_RS07395 | -
L-Lactate dehydrogenase, irreversible | 2 Ferricytochrome c + L-lactate -> 2 Ferrocytochrome C + 2 H+ + Pyruvate | cytosol | - | BN3261_RS15220 | -
L-Lactate dehydrogenase (ubiquinone) | L-lactate + Ubiquinone-8 -> Pyruvate + Ubiquinol-8 | cytosol | 1.1.2.3 | BN3261_RS15220 | -
L-Lactate dehydrogenase (menaquinone) | L-lactate + Menaquinone 8 -> Menaquinol 8 + Pyruvate | cytosol | 1.1.2.3 | BN3261_RS15220 | -
Malic Enzyme (NADP) | L-malate + NADP+ -> CO2 + NADPH + Pyruvate | cytosol | 1.1.1.40 | BN3261_RS15585 | -
Methylglyoxal Synthase | Dihydroxyacetone phosphate -> methylglyoxal + phosphate | cytosol | 4.2.3.3 | BN3261_RS05860 | -

Subsystem: Pyruvate metabolism